One subsystem of AGORA2 Helicobacter pylori CPY6261, a genome-scale metabolic model of Helicobacter pylori CPY6261, version 2.01: 4 reactions and 3 genes.
Reactions are grouped by the subsystem they have in other AGORA2 strains.

- NAD+ + All-trans-Retinol <=> H+ + NADH + All-trans-Retinal in the cytoplasm. Retinol Dehydrogenase (All-Trans) (EC 1.1.1.1, 1.1.1.105), encoded by DV55_RS07210. Rhea 21287; KEGG R02124; MetaNetX MNXR103439.
- All-trans-Retinol <=> 11-cis-retinol in the cytoplasm. Retinol Isomerase (11-Cis) (EC 5.2.1.7), encoded by WP_000161061.1. MetaNetX MNXR104002.
- Palmitoyl-CoA (n-C16:0CoA) + 11-cis-retinol <=> 11-Cis-Retinyl-Palmitate + CoA in the cytoplasm. Long-Chain-Alcohol O-Fatty-Acyltransferase (EC 2.3.1.75, 2.3.1.76, 2.3.1.135), encoded by DV55_RS09650. KEGG R08381.
- Acyl coenzyme A + All-trans-Retinol <=> Retinyl Ester + CoA + H+ in the cytoplasm. Acyl-CoA:retinol O-acyltransferase, encoded by DV55_RS09650.

Genes: DV55_RS09650, DV55_RS07210, WP_000161061.1

Subsystem: Vitamin A metabolism